Path2Models BMID000000140645: Selenocompound metabolism
Organism: Bacillus pumilus (strain SAFR-032)
11 reactions and 18 genes.
The model assigns no subsystems; reactions are grouped by the KEGG pathway of their KEGG reaction, so a group may be only a fragment of its pathway. Arrows are two-way because the pipeline did not curate directions.

- 2 H(+) + 3 H2O + 3 NADP(+) + hydrogen selenide ⇌ 5 H(+) + selenous acid + 3 NADPH in the intracellular. Hydrogen selenide:NADP+ oxidoreductase (EC 1.8.1.2, 1.8.1.9), encoded by BPUM_RS03985 [BPUM_0777] or BPUM_RS10170 [BPUM_2028] or yumC [BPUM_2873] or trxB [BPUM_3117].
- H(+) + selenous acid + 4 glutathione ⇌ glutathione disulfide(2-) + 3 H2O + selenodiglutathione(2-) in the intracellular. R09367, no gene assigned.
- H(+) + L-alanine zwitterion + an oxidized electron acceptor + hydrogen selenide ⇌ AH2 + L-selenocysteine zwitterion in the intracellular. L-selenocysteine selenide-lyase (L-alanine-forming) (EC 4.4.1.16), encoded by BPUM_RS14625 [BPUM_2925].
- H(+) + O-phosphonato-L-homoserine(2-) + L-selenocysteine zwitterion ⇌ H(+) + L-selenocystathionine + phosphate in the intracellular. O-phosphorylhomoserine:selenocysteine Se-(3-amino-3-carboxypropyl)transferase (EC 2.5.1.-, 2.5.1.48), encoded by BPUM_RS05730 [BPUM_1119].
- H(+) + L-selenocystathionine + succinate(2-) ⇌ L-selenocysteine zwitterion + O-succinyl-L-homoserinate(1-) in the intracellular. O4-succinyl-L-homoserine:L-selenocysteine Se-(3-amino-3-carboxypropyl)transferase (EC 2.5.1.48), encoded by BPUM_RS05730 [BPUM_1119].
- 2 H(+) + NH4(+) + pyruvate + selenohomocysteine ⇌ 2 H(+) + L-selenocystathionine + H2O in the intracellular. Selenocystathionine L-homocysteine-lyase (deaminating) (EC 4.4.1.8), encoded by metC [BPUM_1120] or BPUM_RS11760 [BPUM_2360] or BPUM_RS14085 [BPUM_2811] or MetaCyc_GH6N_1173_MONOMER or MetaCyc_GH6N_1174_MONOMER or MetaCyc_GH6N_2417_MONOMER.
- 2 H(+) + selenic acid + ATP ⇌ 2 H(+) + diphosphate(3-) + adenosine 5'-phosphoselenate in the intracellular. ATP:selenate adenylyltransferase (EC 2.7.7.4), encoded by sat [BPUM_1458] or MetaCyc_GH6N_1513_MONOMER.
- diphosphate(3-) + AMP + Sem-tRNA(Met) ⇌ L-selenomethionine + ATP + tRNA(Met) in the intracellular. Selenomethionine:tRNAMet ligase (AMP-forming) (EC 6.1.1.10), encoded by metG [BPUM_0022].
- 5 H(+) + L-selenomethionine + tetrahydropteroyltri-L-glutamate(4-) ⇌ 5 H(+) + selenohomocysteine + 5-methyltetrahydropteroyltri-L-glutamate(4-) in the intracellular. 5-methyltetrahydropteroyltri-L-glutamate:L-selenohomocysteine Se-methyltransferase (EC 2.1.1.13, 2.1.1.14), encoded by metH [BPUM_1026] or metE [BPUM_1215] or MetaCyc_GH6N_1270_MONOMER.
- H2O + Se-methyl-L-selenocysteine zwitterion ⇌ NH4(+) + pyruvate + methylselenol in the intracellular. Se-methyl-L-selenocysteine methaneselenol-lyase (deaminating; pyruvate-forming) (EC 4.4.1.16), encoded by BPUM_RS14625 [BPUM_2925].
- 2 H2O + 2 NADP(+) + methylselenol ⇌ 2 H(+) + Methylselenic acid + 2 NADPH in the intracellular. methaneselenol:NADP+ oxidoreductase (EC 1.8.1.9), encoded by BPUM_RS03985 [BPUM_0777] or BPUM_RS10170 [BPUM_2028] or yumC [BPUM_2873] or trxB [BPUM_3117].